Pyruvate metabolism I: anaplerotic reactions, PEP in Staphylococcus aureus subsp. aureus COL
Subsystem of Staphylococcus_aureus_subsp._aureus_COL_SEED_model (yw595/SEED), a genome-scale metabolic model of Staphylococcus aureus subsp. aureus COL. It holds 4 reactions and 4 genes.

1. (S)-Malate:NADP+ oxidoreductase(oxaloacetate-decarboxylating), EC 1.1.1.39
   NADP + L-Malate => NADPH + CO2 + Pyruvate  (cytosol)
   Genes: peg.418

2. Pyruvate:carbon-dioxide ligase (ADP-forming), EC 6.4.1.1
   ATP + Pyruvate + H2CO3 <=> ADP + Phosphate + Oxaloacetate + H+  (cytosol)
   Genes: peg.1393

3. ATP:oxaloacetate carboxy-lyase (transphosphorylating), EC 4.1.1.49
   ATP + Oxaloacetate + H+ => ADP + CO2 + Phosphoenolpyruvate  (cytosol)
   Genes: peg.502

4. ATP:pyruvate O2-phosphotransferase, EC 2.7.1.40
   ATP + Pyruvate <=> ADP + Phosphoenolpyruvate  (cytosol)
   Genes: peg.414

Genes: peg.1393, peg.418, peg.414, peg.502